Model Exported from COBRA Toolbox (emilpaulitz/PCM): MetaCyc:pentose phosphate pathway (oxidative branch) I
Organism: an organism or community that the file does not name
4 reactions and 4 genes.

1. D-glucose-6-phosphate:NADP+ 1-oxidoreductase, EC 1.1.1.49
   NADP+ + D-Glucose 6-phosphate => NADPH + 3 H+, proton + Glucono-delta-lactone-6-phosphate  (chloroplast)
   Genes: LOC120080451 or lcl_NC_052351.1_prot_XP_038883485.1_2828

2. 6-Phosphogluconolactonase, EC 3.1.1.31
   H2O, water + Glucono-delta-lactone-6-phosphate => H+, proton + 6-Phospho-D-gluconate  (chloroplast)
   Genes: LOC120068051
   KEGG R02035

3. 6PG dehydrogenase, EC 1.1.1.44
   NAD+ + 6-Phospho-D-gluconate <=> NADH + CO2, carbon dioxide + Ribulose 5-phosphate  (chloroplast)
   Genes: lcl_NC_052349.1_prot_XP_038896790.1_2903
   KEGG R01528

4. 6PG dehydrogenase, EC 1.1.1.44
   NADP+ + 6-Phospho-D-gluconate <=> NADPH + CO2, carbon dioxide + Ribulose 5-phosphate  (chloroplast)
   Genes: lcl_NC_052349.1_prot_XP_038896790.1_2903
   KEGG R01528

Genes: LOC120080451, lcl_NC_052351.1_prot_XP_038883485.1_2828, lcl_NC_052349.1_prot_XP_038896790.1_2903, LOC120068051